Path2Models BMID000000141022: genome-scale metabolic model of Oenococcus oeni (strain ATCC BAA-331 / PSU-1)
Generated automatically from KEGG and MetaCyc with the SuBliMinaL Toolbox for the Path2Models project (PMID 24180668). The file also holds 1289 placeholder transport steps without genes, one for each metabolite, which are not listed.

The model has 1212 reactions, 2518 metabolites and 782 genes. Metabolites by compartment: intracellular 1243, extracellular 1242, biomass 33.
The model assigns no subsystems; reactions are grouped by the KEGG pathway of their KEGG reaction, so a group may be only a fragment of its pathway. Arrows are two-way because the pipeline did not curate directions.

Subsystems (reactions, genes):
- Reactions with no subsystem: 516, 252
- Purine metabolism: 79, 97
- Pyrimidine metabolism: 66, 60
- Fatty acid biosynthesis: 44, 14
- Glycolysis / Gluconeogenesis: 41, 50
- Pyruvate metabolism: 32, 42
- Amino sugar and nucleotide sugar metabolism: 29, 40
- Arginine and proline metabolism: 28, 28
- Methane metabolism: 26, 43
- Glycine, serine and threonine metabolism: 26, 39
- One carbon pool by folate: 26, 17
- Pentose phosphate pathway: 25, 36
- Aminoacyl-tRNA biosynthesis: 25, 46
- Cysteine and methionine metabolism: 23, 25
- Galactose metabolism: 22, 18
- Glyoxylate and dicarboxylate metabolism: 21, 20
- Alanine, aspartate and glutamate metabolism: 19, 29
- Valine, leucine and isoleucine biosynthesis: 19, 12
- Citrate cycle (TCA cycle): 18, 16
- Butanoate metabolism: 18, 20
- Carbon fixation in photosynthetic organisms: 17, 26
- Starch and sucrose metabolism: 17, 17
- Carbon fixation pathways in prokaryotes: 17, 31
- Lysine biosynthesis: 16, 23
- Peptidoglycan biosynthesis: 16, 25
- Pantothenate and CoA biosynthesis: 15, 16
- Nicotinate and nicotinamide metabolism: 15, 19
- Valine, leucine and isoleucine degradation: 14, 10
- Terpenoid backbone biosynthesis: 14, 19
- Glycerophospholipid metabolism: 14, 22
- Folate biosynthesis: 13, 8
- Fructose and mannose metabolism: 12, 16
- Ubiquinone and other terpenoid-quinone biosynthesis: 10, 7
- Glycerolipid metabolism: 9, 17
- Phenylalanine, tyrosine and tryptophan biosynthesis: 9, 6
- Cyanoamino acid metabolism: 8, 8
- Biotin metabolism: 8, 5
- Tyrosine metabolism: 8, 7
- Glutathione metabolism: 7, 11
- Propanoate metabolism: 7, 12
- Thiamine metabolism: 7, 4
- Pentose and glucuronate interconversions: 6, 8
- Selenocompound metabolism: 6, 7
- Biosynthesis of unsaturated fatty acids: 5, 5
- Fatty acid degradation: 5, 10
- Streptomycin biosynthesis: 5, 9
- Ascorbate and aldarate metabolism: 4, 5
- Benzoate degradation: 4, 5
- Tryptophan metabolism: 4, 7
- C5-Branched dibasic acid metabolism: 4, 8
- Phenylalanine metabolism: 4, 6
- D-Glutamine and D-glutamate metabolism: 4, 10
- Polyketide sugar unit biosynthesis: 4, 8
- Riboflavin metabolism: 4, 5
- Carotenoid biosynthesis: 4, 2
- Nitrogen metabolism: 3, 7
- Sulfur metabolism: 3, 6
- Glucosinolate biosynthesis: 3, 2
- D-Alanine metabolism: 3, 8
- Sphingolipid metabolism: 3, 2
- Sesquiterpenoid and triterpenoid biosynthesis: 3, 1
- Synthesis and degradation of ketone bodies: 2, 2
- Dioxin degradation: 2, 3
- Xylene degradation: 2, 3
- Taurine and hypotaurine metabolism: 2, 4
- Butirosin and neomycin biosynthesis: 2, 4
- Arachidonic acid metabolism: 2, 1
- Chloroalkane and chloroalkene degradation: 2, 3
- Naphthalene degradation: 2, 3
- beta-Alanine metabolism: 2, 2
- Styrene degradation: 2, 5
- Vitamin B6 metabolism: 2, 3
- Lipoic acid metabolism: 2, 4
- Primary bile acid biosynthesis: 2, 1
- Retinol metabolism: 2, 2
- Phenylpropanoid biosynthesis: 2, 1
- Steroid biosynthesis: 2, 1
- Inositol phosphate metabolism: 1, 2
- Fatty acid elongation: 1, 1
- Lysine degradation: 1, 1
- Biosynthesis of vancomycin group antibiotics: 1, 2
- Tetracycline biosynthesis: 1, 4
- Aflatoxin biosynthesis: 1, 4
- Porphyrin and chlorophyll metabolism: 1, 2
- Zeatin biosynthesis: 1, 1
- Lipopolysaccharide biosynthesis: 1, 2
- Biosynthesis of ansamycins: 1, 1
- Aminobenzoate degradation: 1, 2
- Histidine metabolism: 1, 1
- Penicillin and cephalosporin biosynthesis: 1, 1
- Tropane, piperidine and pyridine alkaloid biosynthesis: 1, 1
- Novobiocin biosynthesis: 1, 0
- Isoquinoline alkaloid biosynthesis: 1, 0
- Insect hormone biosynthesis: 1, 0
- Biosynthesis of type II polyketide products: 1, 3

Biomass reaction BIOMASS_REACTION: glycine + L-tyrosine zwitterion + L-aspartate(1-) + L-lysinium(1+) + L-threonine zwitterion + L-isoleucine zwitterion + L-leucine zwitterion + L-valine zwitterion + L-argininium(1+) + L-asparagine zwitterion + glutamate(1-) + L-glutamine zwitterion + L-proline + L-histidine zwitterion + L-alanine zwitterion + L-serine + L-cysteine zwitterion + L-methionine zwitterion + L-phenylalanine + L-tryptophan zwitterion + AMP + GMP(3-) + CMP + UMP(2-) + dAMP + dGMP(2-) + dCMP(2-) + dTMP + glycogen + ATP => ADP + phosphate + biomass